Path2Models BMID000000140671: Reactions with no subsystem (part 5 of 5)
Organism: Clostridium botulinum (strain Okra / Type B1)
627 reactions and 421 genes.

- D-alanine zwitterion + UDP-N-acetylmuramoyl-L-alanyl-D-glutamyl-meso-2,6-diaminoheptanedioate-D-alanine(4-) ⇌ UDP-N-acetylmuramoyl-L-alanyl-D-glutamyl-6-carboxy-L-lysyl-D-alanyl-D-alanine + H2O in the intracellular. UDP-N-acetylmuramoyl-L-alanyl-D-glutamyl-6-carboxy-L-lysyl-D-alanyl-D-alanine carboxypeptidase (EC 3.4.17.8), encoded by MetaCyc_GCNI_670_MONOMER or MetaCyc_GCNI_1090_MONOMER or MetaCyc_GCNI_1482_MONOMER or MetaCyc_GCNI_3042_MONOMER.
- UDP-N-acetylmuramoyl-L-alanyl-D-glutamyl-6-carboxy-L-lysyl-D-alanyl-D-alanine + trans,octacis-decaprenyl phosphate ⇌ N-acetylmuramoyl-pentapeptide-diphospho-decaprenol + UMP(2-) in the intracellular. MNXR62269_i (EC 2.7.8.-), encoded by MetaCyc_GCNI_1522_MONOMER.
- H(+) + N-acetylglucosamine--N-acetylmuramyl-(pentapeptide) pyrophosphoryl-decaprenol + UDP ⇌ N-acetylmuramoyl-pentapeptide-diphospho-decaprenol + UDP-N-acetyl-alpha-D-glucosamine(2-) in the intracellular. MNXR62270_i (EC 2.4.1.227), encoded by MetaCyc_GCNI_2793_MONOMER.
- H(+) + N-acetylmuramoyl-L-alanyl-D-glutamyl-L-lysyl-D-alanine-diphosphoundecaprenyl-N-acetylglucosamine + UDP ⇌ N-acetylmuramoyl-L-alanyl-γ-D-glutamyl-L-lysyl- D-alanyl-diphosphoundecaprenol + UDP-N-acetyl-alpha-D-glucosamine(2-) in the intracellular. MNXR62354_i (EC 2.4.1.227), encoded by MetaCyc_GCNI_2793_MONOMER.
- ditrans,octacis-undecaprenyl phosphate + UDP-N-acetylmuramoyl-L-alanyl-γ-D-glutamyl-L-lysyl-D-alanine ⇌ N-acetylmuramoyl-L-alanyl-γ-D-glutamyl-L-lysyl- D-alanyl-diphosphoundecaprenol + UMP(2-) in the intracellular. MNXR37391_i (EC 2.7.8.13), encoded by MetaCyc_GCNI_936_MONOMER or MetaCyc_GCNI_1522_MONOMER.
- UMP(2-) + α-D-galactosyl-diphosphoundecaprenol ⇌ ditrans,octacis-undecaprenyl phosphate + UDP-alpha-D-galactose in the intracellular. MNXR61617_i (EC 2.7.8.6), encoded by MetaCyc_GCNI_2727_MONOMER.
- UDP-N-acetylmuramoyl-L-alanyl-gamma-D-glutamyl-L-lysyl-D-alanyl-D-alanine(3-) + ditrans,octacis-undecaprenyl phosphate ⇌ undecaprenyldiphosphonato-N-acetylmuramoyl-L-alanyl-D-gamma-glutamyl-L-lysyl-D-alanyl-D-alanine + UMP(2-) in the intracellular. MNXR36198_i (EC 2.7.8.13), encoded by MetaCyc_GCNI_936_MONOMER or MetaCyc_GCNI_1522_MONOMER.
- D-alanine zwitterion + UDP-N-acetylmuramoyl-L-alanyl-γ-D-glutamyl-L-lysyl-D-alanine ⇌ UDP-N-acetylmuramoyl-L-alanyl-gamma-D-glutamyl-L-lysyl-D-alanyl-D-alanine(3-) + H2O in the intracellular. MNXR35070_i (EC 3.4.17.14), encoded by MetaCyc_GCNI_670_MONOMER or MetaCyc_GCNI_1090_MONOMER or MetaCyc_GCNI_1482_MONOMER or MetaCyc_GCNI_3042_MONOMER.
- H(+) + UDP-N-acetylmuramoyl-L-alanyl-gamma-D-glutamyl-L-lysyl-D-alanyl-D-alanine(3-) + ADP + phosphate ⇌ ATP + D-alanyl-D-alanine + UDP-N-acetylmuramoyl-L-alanyl-D-gamma-glutamyl-L-lysine(3-) in the intracellular. MNXR26369_i (EC 6.3.2.10), encoded by MetaCyc_GCNI_1521_MONOMER.
- D-alanine zwitterion + N-Acetyl-D-glucosaminyl-N-acetylmuramoyl-L-Ala-D-glutamyl-6-carboxy-L-lysine ⇌ N-Acetyl-D-glucosaminyl-N-acetylmuramoyl-L-Ala-D-glutamyl-6-carboxy-L-lysyl-D-alanine + H2O in the intracellular. MNXR19855_i (EC 3.4.17.13), encoded by MetaCyc_GCNI_83_MONOMER or MetaCyc_GCNI_2815_MONOMER.
- H2O + L-alanyl-gamma-D-glutamyl-meso-diaminopimelate-D-alanine ⇌ L-alanyl-gamma-D-glutamyl-meso-diaminopimelate + D-alanine zwitterion in the intracellular. MNXR26737_i (EC 3.4.17.13), encoded by MetaCyc_GCNI_83_MONOMER or MetaCyc_GCNI_2815_MONOMER.
- 4 H2O + 2 a peptidoglycan dimer (mycobacteria) ⇌ H(+) + a peptidoglycan with D,D cross-links (mycobacteria) + 4 D-alanine zwitterion + ω, mono-trans,octa-cis-decaprenyl diphosphate in the intracellular. MNXR21182_i, no gene assigned.
- H(+) + ω, mono-trans,octa-cis-decaprenyl diphosphate + a peptidoglycan dimer (mycobacteria) ⇌ 2 N-acetylglucosamine--N-acetylmuramyl-(pentapeptide) pyrophosphoryl-decaprenol in the intracellular. MNXR21372_i (EC 2.4.1.-), no gene assigned.
- 4 H2O + 2 a peptidoglycan dimer (mycobacteria) ⇌ H(+) + a peptidoglycan with L,D cross-links (mycobacteria) + 4 D-alanine zwitterion + ω, mono-trans,octa-cis-decaprenyl diphosphate in the intracellular. MNXR21181_i, no gene assigned.
- H(+) + a peptidoglycan with D,D cross-link (S. aureus) + 4 D-alanine zwitterion + Undecaprenyl diphosphate ⇌ 2 a peptidoglycan dimer (S. aureus) + 3 H2O in the intracellular. MNXR62278_i (EC 3.4.16.4), encoded by MetaCyc_GCNI_670_MONOMER or MetaCyc_GCNI_1090_MONOMER or MetaCyc_GCNI_1482_MONOMER or MetaCyc_GCNI_3042_MONOMER or MetaCyc_GCNI_1826_MONOMER or MetaCyc_GCNI_1832_MONOMER.
- D-alanine zwitterion + a N-acetylglucosamine--N-acetylmuramyl-(tetrapeptide) pyrophosphoryl-undecaprenol ⇌ a lipid II + H2O in the intracellular. MNXR19851_i (EC 3.4.16.4), encoded by MetaCyc_GCNI_670_MONOMER or MetaCyc_GCNI_1090_MONOMER or MetaCyc_GCNI_1482_MONOMER or MetaCyc_GCNI_3042_MONOMER or MetaCyc_GCNI_1826_MONOMER or MetaCyc_GCNI_1832_MONOMER.
- H(+) + a peptidoglycan with D,D cross-link (E. faecium) + 4 D-alanine zwitterion + Undecaprenyl diphosphate ⇌ 2 a peptidoglycan dimer (E. faeciums) + 3 H2O in the intracellular. MNXR62358_i (EC 3.4.16.4), encoded by MetaCyc_GCNI_670_MONOMER or MetaCyc_GCNI_1090_MONOMER or MetaCyc_GCNI_1482_MONOMER or MetaCyc_GCNI_3042_MONOMER or MetaCyc_GCNI_1826_MONOMER or MetaCyc_GCNI_1832_MONOMER.
- a peptidoglycan dimer (meso-diaminopimelate containing) + 2 H2O ⇌ a peptidoglycan with D,D cross-links (meso-diaminopimelate containing) + 2 D-alanine zwitterion + Undecaprenyl diphosphate in the intracellular. MNXR62348_i (EC 3.4.16.4), encoded by MetaCyc_GCNI_670_MONOMER or MetaCyc_GCNI_1090_MONOMER or MetaCyc_GCNI_1482_MONOMER or MetaCyc_GCNI_3042_MONOMER or MetaCyc_GCNI_1826_MONOMER or MetaCyc_GCNI_1832_MONOMER.
- H(+) + a peptidoglycan tetramer with L,D cross-links (L-lys-D-Asn-L-Lys) + 4 D-alanine zwitterion + Undecaprenyl diphosphate ⇌ 2 a peptidoglycan dimer (tetrapeptide) + 3 H2O in the intracellular. MNXR62356_i (EC 3.4.16.-), encoded by MetaCyc_GCNI_2246_MONOMER.
- H(+) + a peptidoglycan dimer (meso-diaminopimelate containing) + Undecaprenyl diphosphate ⇌ 2 N-acetylmuramoyl-L-alanyl-D-glutamyl-meso-2,6-diaminopimelyl-D-alanyl-D-alanine-diphosphoundecaprenyl-N-acetylglucosamine in the intracellular. MNXR63920_i (EC 2.4.1.129), encoded by MetaCyc_GCNI_1519_MONOMER.
- undecaprenyldiphosphonato-N-acetyl-(N-acetylglucosaminyl)muramoyl-L-alanyl-gamma-D-glutamyl-L-lysyl-D-alanyl-D-alanine + peptidoglycan ⇌ peptidoglycan + Undecaprenyl diphosphate in the intracellular. MNXR61525_i (EC 2.4.1.129), encoded by MetaCyc_GCNI_3150_MONOMER.
- 2 a biotinylated [BCCP monomer] ⇌ a biotinylated [BCCP dimer] in the intracellular. MNXR22800_i, no gene assigned.
- pyruvate + 3'-phospho-L-histidine ⇌ a [protein]-L-histidine + phosphoenolpyruvate in the intracellular. MNXR61613_i (EC 2.7.3.9), encoded by MetaCyc_GCNI_3539_MONOMER.
- H(+) + a protein N-phospho-L-histidine + ADP ⇌ ATP + a [protein]-L-histidine in the intracellular. MNXR19579_i (EC 2.7.13.3), encoded by MetaCyc_GCNI_314_MONOMER.
- 3'-phospho-L-histidine + alpha-lactose ⇌ lactose 6-phosphate + a [protein]-L-histidine in the intracellular. MNXR62005_i (EC 2.7.1.69), encoded by MetaCyc_GCNI_715_MONOMER or MetaCyc_GCNI_933_MONOMER or MetaCyc_GCNI_1384_MONOMER or MetaCyc_GCNI_1424_MONOMER or MetaCyc_GCNI_1975_MONOMER or MetaCyc_GCNI_1980_MONOMER or MetaCyc_GCNI_2873_MONOMER or MetaCyc_GCNI_2889_MONOMER or MetaCyc_GCNI_3514_MONOMER or MetaCyc_GCNI_3516_MONOMER.
- H2O + a [protein]-L-histidine + D-fructofuranose 1-phosphate(2-) ⇌ keto-D-fructose + 3'-phospho-L-histidine in the intracellular. MNXR61950_i (EC 2.7.1.69), encoded by MetaCyc_GCNI_715_MONOMER or MetaCyc_GCNI_933_MONOMER or MetaCyc_GCNI_1384_MONOMER or MetaCyc_GCNI_1424_MONOMER or MetaCyc_GCNI_1975_MONOMER or MetaCyc_GCNI_1980_MONOMER or MetaCyc_GCNI_2873_MONOMER or MetaCyc_GCNI_2889_MONOMER or MetaCyc_GCNI_3514_MONOMER or MetaCyc_GCNI_3516_MONOMER.
- sucrose + 3'-phospho-L-histidine ⇌ a [protein]-L-histidine + sugar phosphate in the intracellular. MNXR61610_i (EC 2.7.1.69), encoded by MetaCyc_GCNI_715_MONOMER or MetaCyc_GCNI_933_MONOMER or MetaCyc_GCNI_1384_MONOMER or MetaCyc_GCNI_1424_MONOMER or MetaCyc_GCNI_1975_MONOMER or MetaCyc_GCNI_1980_MONOMER or MetaCyc_GCNI_2873_MONOMER or MetaCyc_GCNI_2889_MONOMER or MetaCyc_GCNI_3514_MONOMER or MetaCyc_GCNI_3516_MONOMER.
- pyruvate + hydroxylamine ⇌ H2O + pyruvate oxime in the intracellular. MNXR22557_i, no gene assigned.
- 4-fluoro-L-threonine zwitterion + acetaldehyde ⇌ L-threonine zwitterion + fluoroacetaldehyde in the intracellular. fluoroacetaldehyde:L-threonine aldehydetransferase (EC 2.2.1.8), no gene assigned.
- ATP + an N10-formyl-tetrahydrofolate + L-glutamate ⇌ ADP + an N10-formyl-tetrahydrofolate + phosphate in the intracellular. MNXR37110_i (EC 6.3.2.17), no gene assigned.
- 5,10-methenyl-tetrahydropteroyl-[γ-Glu](n) + H2O ⇌ an N10-formyl-tetrahydrofolate in the intracellular. MNXR22733_i (EC 3.5.4.9), encoded by MetaCyc_GCNI_1220_MONOMER.
- ADP + an N10-formyl-tetrahydrofolate + phosphate ⇌ a tetrahydrofolate-glutamate + ATP + formate in the intracellular. MNXR22734_i (EC 6.3.4.3), encoded by MetaCyc_GCNI_3638_MONOMER.
- H2O + formyl-L-methionyl peptide ⇌ H(+) + formate + methionyl peptide in the intracellular. Formyl-L-methionyl peptide amidohydrolase (EC 3.5.1.88), encoded by MetaCyc_GCNI_925_MONOMER or MetaCyc_GCNI_2480_MONOMER or MetaCyc_GCNI_2663_MONOMER.
- H(+) + N(2)-formyl-N(1)-(5-phospho-D-ribosyl)glycinamide(2-) + ADP + phosphate ⇌ ATP + formate + N(1)-(5-phospho-D-ribosyl)glycinamide(1-) in the intracellular. glycinamide ribonucleotide transformylase (EC 2.1.2.-), no gene assigned.
- H2O + GTP ⇌ H(+) + formate + 7,8-dihydroneopterin 3'-triphosphate(4-) in the intracellular. GTP 7,8-8,9-dihydrolase (EC 3.5.4.16), encoded by MetaCyc_GCNI_1617_MONOMER.
- a tetrahydrofolate-glutamate + ATP + L-glutamate ⇌ a tetrahydrofolate-glutamate + ADP + phosphate in the intracellular. MNXR37108_i (EC 6.3.2.17), no gene assigned.
- a 5,10-methylene-tetrahydrofolate + ATP + L-glutamate ⇌ a 5,10-methylene-tetrahydrofolate + ADP + phosphate in the intracellular. MNXR37935_i (EC 6.3.2.17), no gene assigned.
- hydrogen peroxide + a 2-oxocarboxylate ⇌ a (2S)-2-hydroxycarboxylate + dioxygen in the intracellular. (S)-2-Hydroxy-acid:oxygen 2-oxidoreductase (EC 1.1.3.15), encoded by MetaCyc_GCNI_1061_MONOMER.
- H(+) + 2-iminoacetate + hydrogen peroxide ⇌ glycine + dioxygen in the intracellular. MNXR22261_i (EC 1.4.3.19), encoded by MetaCyc_GCNI_1127_MONOMER.
- glycine + benzaldehyde ⇌ L-threo-3-phenylserine zwitterion in the intracellular. L-threo-3-Phenylserine benzaldehyde-lyase (glycine-forming) (EC 4.1.2.26), encoded by MetaCyc_GCNI_2268_MONOMER.
- 2 H(+) + superoxide + a reduced rubredoxin ⇌ hydrogen peroxide + an oxidized rubredoxin in the intracellular. rubredoxin:superoxide oxidoreductase (EC 1.15.1.2), encoded by MetaCyc_GCNI_3417_MONOMER.
- isocitrate(3-) ⇌ citrate in the intracellular. citrate hydroxymutase (EC 4.2.1.3), encoded by CLD_0325.
- H2O + 7H-purine ⇌ 2 H(+) + 8-hydroxypurine in the intracellular. MNXR23438_i, no gene assigned.
- H2O + 8-hydroxypurine ⇌ 6,8-dihydroxypurine in the intracellular. MNXR23439_i, no gene assigned.
- H2O + hypoxanthine ⇌ 6,8-dihydroxypurine in the intracellular. MNXR23436_i, no gene assigned.
- H2O + 6,8-dihydroxypurine ⇌ 4 H(+) + urate in the intracellular. MNXR63612_i, no gene assigned.
- AMP + RNase II substrate with no poly-A tail ⇌ RNase II poly-A substrate mRNA in the intracellular. MNXR24324_i (EC 3.1.13.1), encoded by MetaCyc_GCNI_3053_MONOMER.
- H2O + 7H-purine ⇌ 2 H(+) + hypoxanthine in the intracellular. MNXR23440_i, no gene assigned.
- S-methyl-5-thio-D-ribulose 1-phosphate(2-) ⇌ 1-methylthio-xylulose 5-phosphate: C6H11O7PS in the intracellular. RXN-14006, no gene assigned.
- single-stranded DNA ⇌ a short RNA Segment in the intracellular. MNXR63873_i (EC 2.7.7.-), encoded by MetaCyc_GCNI_3816_MONOMER or MetaCyc_GCNI_3000_MONOMER.
- H(+) + N-carbamoylglycine ⇌ hydantoin + H2O in the intracellular. MNXR10991_i (EC 3.5.2.2), encoded by MetaCyc_GCNI_2950_MONOMER.
- H2O + 1,6-anhydro-N-acetyl-beta-muramate + ATP ⇌ H(+) + N-acetyl-beta-muramate 6-phosphate + ADP in the intracellular. ATP:1,6-anhydro-N-acetylmuramate 6-phosphotransferase (EC 2.7.1.170), no gene assigned.
- H(+) + phenol + sulfate ⇌ aryl sulfate + H2O in the intracellular. aryl-sulfate sulfohydrolase (EC 3.1.6.1), encoded by MetaCyc_GCNI_655_MONOMER or MetaCyc_GCNI_2925_MONOMER.
- a 3' half-tRNA molecule with a hydroxyl on its 5' end ⇌ a ligated tRNA in the intracellular. MNXR24190_i (EC 6.5.1.-), encoded by MetaCyc_GCNI_2858_MONOMER.
- H2O + chitin ⇌ chitodextrin in the intracellular. MNXR61689_i (EC 3.2.1.14), encoded by MetaCyc_GCNI_1117_MONOMER.
- H2O + chitodextrin ⇌ N,N'-diacetylchitobiose in the intracellular. MNXR62643_i (EC 3.2.1.14), encoded by MetaCyc_GCNI_1117_MONOMER.
- H2O + chitodextrin ⇌ beta-D-GlcpNAc-(1->4)-beta-D-GlcpNAc-(1->4)-beta-D-GlcpNAc in the intracellular. MNXR62644_i (EC 3.2.1.14), encoded by MetaCyc_GCNI_1117_MONOMER.
- ATP + cob(I)yrinate a,c-diamide ⇌ adenosylcob(III)yrinate a,c-diamide + triphosphate(4-) in the intracellular. MNXR62102_i (EC 2.5.1.17), encoded by MetaCyc_GCNI_1012_MONOMER.
- (S)-4,5-dihydroxypentane-2,3-dione ⇌ (2S,4S)-2-methyl-2,4-dihydroxydihydrofuran-3-one in the intracellular. MNXR20792_i, no gene assigned.
- H2O + (2S,4S)-2-methyl-2,4-dihydroxydihydrofuran-3-one ⇌ (2S,4S)-2-methyl-2,3,3,4-tetrahydroxytetrahydrofuran in the intracellular. MNXR20794_i, no gene assigned.
- (S)-4,5-dihydroxypentane-2,3-dione ⇌ (2R,4S)-2-methyl-2,4-dihydroxydihydrofuran-3-one in the intracellular. MNXR62124_i, no gene assigned.
- H2O + (2R,4S)-2-methyl-2,4-dihydroxydihydrofuran-3-one ⇌ (2R,4S)-2-methyltetrahydrofuran-2,3,3,4-tetrol in the intracellular. MNXR62125_i, no gene assigned.
- 2-Hydroxy-2,4-pentadienoate ⇌ (3Z)-2-oxopent-3-enoate in the intracellular. MNXR63002_i, no gene assigned.
- (6R)-5,10-methenyltetrahydrofolate + ADP + phosphate ⇌ (6S)-5-formyltetrahydrofolate(2-) + ATP in the intracellular. MNXR2316_i (EC 6.3.3.2), encoded by MetaCyc_GCNI_2648_MONOMER.
- H(+) + N-acetyl-D-glucosamine 6-phosphate + ADP ⇌ N-acetyl-beta-D-glucosamine + ATP in the intracellular. MNXR20567_i (EC 2.7.1.59), encoded by MetaCyc_GCNI_1662_MONOMER.
- H(+) + GMP(3-) + adenosylcobalamin 5'-phosphate ⇌ adenosylcobinamide-GDP + alpha-ribazole 5'-phosphate(2-) in the intracellular. MNXR11325_i (EC 2.7.8.26), encoded by MetaCyc_GCNI_867_MONOMER.
- H2O + adenosylcobalamin 5'-phosphate ⇌ adenosylcobalamin + phosphate in the intracellular. MNXR9339_i (EC 3.1.3.73), encoded by MetaCyc_GCNI_865_MONOMER.
- H2O + arsenite(1-) + an oxidized glutaredoxin ⇌ a reduced glutaredoxin + arsenate(2-) in the intracellular. MNXR24028_i (EC 1.20.4.1), encoded by MetaCyc_GCNI_819_MONOMER.
- purine ribonucleoside + arsenate(2-) ⇌ ribose-1-arsenate + purine nucleobase in the intracellular. MNXR37677_i (EC 2.4.2.1), encoded by MetaCyc_GCNI_1837_MONOMER.
- a purine 2'-deoxyribonucleoside: + phosphate ⇌ purine nucleobase + 2-deoxy-alpha-D-ribose 1-phosphate(2-) in the intracellular. RXN-14029, encoded by MetaCyc_GCNI_1837_MONOMER.
- purine ribonucleoside + phosphate ⇌ alpha-D-ribose 1-phosphate(2-) + purine nucleobase in the intracellular. MNXR37237_i (EC 2.4.2.1), encoded by MetaCyc_GCNI_1837_MONOMER.
- H(+) + pyrimidine nucleoside + phosphate ⇌ alpha-D-ribose 1-phosphate(2-) + pyrimidine nucleobase in the intracellular. MNXR62083_i (EC 2.4.2.2), encoded by MetaCyc_GCNI_1836_MONOMER.
- a DNA segment ⇌ a DNA segment in reverse orientation in the intracellular. MNXR24194_i (EC 5.99.1.-), encoded by MetaCyc_GCNI_208_MONOMER or MetaCyc_GCNI_2373_MONOMER or MetaCyc_GCNI_2592_MONOMER.
- H2O + alpha,alpha-trehalose 6-phosphate(2-) ⇌ beta-D-glucose + beta-D-glucose 6-phosphate(2-) in the intracellular. MNXR24841_i (EC 3.2.1.93), encoded by MetaCyc_GCNI_1976_MONOMER.
- H2O + maltose 6'-phosphate(2-) ⇌ beta-D-glucose + beta-D-glucose 6-phosphate(2-) in the intracellular. MNXR20531_i (EC 3.2.1.122), encoded by MetaCyc_GCNI_333_MONOMER or MetaCyc_GCNI_345_MONOMER or MetaCyc_GCNI_357_MONOMER.
- an insertion sequence element IS30 ⇌ an insertion sequence IS30 with integrated transposon in the intracellular. MNXR24206_i (EC 2.7.7.-), encoded by MetaCyc_GCNI_3784_MONOMER or MetaCyc_GCNI_3932_MONOMER or MetaCyc_GCNI_770_MONOMER or MetaCyc_GCNI_2111_MONOMER.
- 2 H(+) + (5R)-5,6-dihydro-5-(thymidin-7-yl)thymidine (in DNA) ⇌ thymidylyl-(3'-5')-thymidylate (in DNA) in the intracellular. MNXR21193_i (EC 4.1.99.14), encoded by MetaCyc_GCNI_260_MONOMER.
- CoA + O-succinyl-L-homoserinate(1-) ⇌ L-homoserine zwitterion + succinyl-CoA in the intracellular. MNXR61980_i (EC 2.3.1.46), encoded by MetaCyc_GCNI_1850_MONOMER.
- a cis-Δ3-decenoyl-[acp] ⇌ a trans-Δ2-decenoyl-[acp] in the intracellular. MNXR20037_i (EC 5.3.3.14), no gene assigned.
- a pseudouridine2605 in 23S rRNA ⇌ a 23S rRNA uridine2605 in the intracellular. MNXR9199_i (EC 5.4.99.22), encoded by MetaCyc_GCNI_1786_MONOMER.
- a DNA containing a apyrimidinic site ⇌ a damaged DNA pyrimidine in the intracellular. MNXR24138_i (EC 4.2.99.18), encoded by MetaCyc_GCNI_253_MONOMER.
- a 3'-terminal unsaturated sugar + a 5'-phosphopolynucleotide ⇌ a DNA containing abasic site in the intracellular. MNXR20028_i (EC 4.2.99.18), encoded by MetaCyc_GCNI_253_MONOMER.
- H(+) + D-hexose 6-phosphate + ADP ⇌ D-hexose + ATP in the intracellular. ATP:D-hexose 6-phosphotransferase (EC 2.7.1.1), encoded by MetaCyc_GCNI_1662_MONOMER.
- H2O + a protein-L-tyrosine phosphate ⇌ a [protein]-L-tyrosine + phosphate in the intracellular. MNXR20666_i (EC 3.1.3.48), encoded by MetaCyc_GCNI_177_MONOMER.
- cleaved repressor LexA ⇌ repressor LexA in the intracellular. MNXR19906_i (EC 3.4.21.88), encoded by MetaCyc_GCNI_968_MONOMER or MetaCyc_GCNI_1768_MONOMER.
- H2O + Asn-tRNA(Asn) ⇌ 2 H(+) + L-asparagine zwitterion + tRNA(Asn) in the intracellular. MNXR62606_i (EC 3.1.1.29), encoded by MetaCyc_GCNI_3662_MONOMER.
- H2O + N-substituted aminoacyl-tRNA ⇌ an N-substituted amino acid + polynucleotide in the intracellular. MNXR61873_i (EC 3.1.1.29), encoded by MetaCyc_GCNI_3662_MONOMER.
- ADP + single-stranded DNA + phosphate ⇌ a supercoiled duplex DNA + ATP in the intracellular. MNXR63871_i, encoded by MetaCyc_GCNI_1047_MONOMER or MetaCyc_GCNI_1443_MONOMER or MetaCyc_GCNI_2465_MONOMER or MetaCyc_GCNI_2967_MONOMER or MetaCyc_GCNI_3354_MONOMER or MetaCyc_GCNI_3426_MONOMER or MetaCyc_GCNI_3749_MONOMER.
- peptidylproline (ω = 180) ⇌ peptidylproline (ω = 0) in the intracellular. MNXR49336_i (EC 5.2.1.8), encoded by MetaCyc_GCNI_3683_MONOMER or MetaCyc_GCNI_3308_MONOMER or MetaCyc_GCNI_3660_MONOMER.
- ATP + double-stranded DNA ⇌ a negatively supercoiled DNA + ADP + phosphate in the intracellular. MNXR61838_i (EC 5.99.1.3), encoded by MetaCyc_GCNI_6_MONOMER or MetaCyc_GCNI_7_MONOMER.
- a negatively supercoiled DNA ⇌ a relaxed DNA in the intracellular. MNXR20040_i (EC 5.99.1.2), encoded by MetaCyc_GCNI_1566_MONOMER or MetaCyc_GCNI_2803_MONOMER or MetaCyc_GCNI_2804_MONOMER or MetaCyc_GCNI_1336_MONOMER or MetaCyc_GCNI_2406_MONOMER.
- cellodextrin ⇌ cellulose + H2O in the intracellular. MNXR49662_i (EC 3.2.1.4), encoded by MetaCyc_GCNI_147_MONOMER or MetaCyc_GCNI_3163_MONOMER or MetaCyc_GCNI_3164_MONOMER or MetaCyc_GCNI_3166_MONOMER or MetaCyc_GCNI_3168_MONOMER or MetaCyc_GCNI_3705_MONOMER.
- a tRNA pseudouridine38-40 ⇌ a tRNA uridine38-40 in the intracellular. MNXR48354_i (EC 5.4.99.12), encoded by MetaCyc_GCNI_1497_MONOMER or MetaCyc_GCNI_1539_MONOMER or MetaCyc_GCNI_3043_MONOMER or MetaCyc_GCNI_1900_MONOMER or MetaCyc_GCNI_2384_MONOMER or MetaCyc_GCNI_3548_MONOMER.
- GlcNAc-1,6-anhMurNAc-L-Ala-γ-D-Glu-DAP-D-Ala + H2O ⇌ N-acetyl-β-D-glucosamine(anhydrous)-N-acetylmuramate + L-alanyl-gamma-D-glutamyl-meso-diaminopimelate-D-alanine in the intracellular. MNXR24228_i (EC 3.5.1.28), encoded by MetaCyc_GCNI_812_MONOMER or MetaCyc_GCNI_1383_MONOMER or MetaCyc_GCNI_1496_MONOMER or MetaCyc_GCNI_2143_MONOMER or MetaCyc_GCNI_2526_MONOMER or MetaCyc_GCNI_3078_MONOMER or MetaCyc_GCNI_3177_MONOMER or MetaCyc_GCNI_3178_MONOMER or MetaCyc_GCNI_3544_MONOMER.
- H2O + an (S)-2-haloacid ⇌ (R)-2-hydroxyacid + halide in the intracellular. MNXR61477_i (EC 3.8.1.10, 3.8.1.2), encoded by MetaCyc_GCNI_1139_MONOMER or MetaCyc_GCNI_3512_MONOMER or MetaCyc_GCNI_3673_MONOMER.
- a DNA containing 6-O-methylguanine + peptidyl-cysteine ⇌ DNA (without 6-O-methylguanine) + a protein-S-methyl-L-cysteine in the intracellular. MNXR61487_i (EC 2.1.1.63), encoded by MetaCyc_GCNI_695_MONOMER or MetaCyc_GCNI_1590_MONOMER.
- beta-lactam + H2O ⇌ a substituted β-amino acid in the intracellular. beta-Lactamhydrolase (EC 3.5.2.6), encoded by MetaCyc_GCNI_329_MONOMER or MetaCyc_GCNI_852_MONOMER.
- H2O + 1,2-diacyl-sn-glycerol 3-diphosphate ⇌ H(+) + a 1,2-diacylglycerol-3-phosphate + phosphate in the intracellular. 1,2-diacyl-sn-glycerol-3-diphosphate phosphohydrolase (EC 3.1.3.81), encoded by MetaCyc_GCNI_417_MONOMER or MetaCyc_GCNI_3412_MONOMER or MetaCyc_GCNI_3505_MONOMER.
- H2O + a tRNA precursor ⇌ mature tRNA + a single-stranded oligoribonucleotide in the intracellular. MNXR61653_i (EC 3.1.26.11), encoded by MetaCyc_GCNI_1452_MONOMER.
- H2O + a glycopeptide-D-mannosyl-N4-(N-acetyl-D-glucosaminyl)2-asparagine ⇌ a glycopeptide-D-mannosyl-N4-N-acetyl-D-glucosamine + N-acetyl-D-glucosamine-asparagine in the intracellular. MNXR61732_i (EC 3.2.1.96), encoded by MetaCyc_GCNI_3179_MONOMER.
- H(+) + guanosine 3',5'-bis(diphosphate) + AMP ⇌ ATP + GDP(2-) in the intracellular. MNXR55552_i (EC 2.7.6.5), encoded by MetaCyc_GCNI_3126_MONOMER.
- H2O + dGDP + an oxidized NrdH glutaredoxin-like protein ⇌ GDP(2-) + a reduced NrdH glutaredoxin-like protein in the intracellular. MNXR63988_i (EC 1.17.4.-), no gene assigned.
- H2O + dADP + an oxidized NrdH glutaredoxin-like protein ⇌ ADP + a reduced NrdH glutaredoxin-like protein in the intracellular. MNXR63987_i (EC 1.17.4.-), no gene assigned.
- CDP + an oxidized NrdH glutaredoxin-like protein ⇌ H2O + dCDP + a reduced NrdH glutaredoxin-like protein in the intracellular. MNXR62119_i (EC 1.17.4.-), no gene assigned.
- UDP + a reduced NrdH glutaredoxin-like protein ⇌ H2O + dUDP + an oxidized NrdH glutaredoxin-like protein in the intracellular. MNXR63986_i (EC 1.17.4.-), no gene assigned.
- adenosylcobinamide + GTP ⇌ adenosylcobinamide phosphate(1-) + GDP(2-) + H(+) in the intracellular. RXN-14063, no gene assigned.
- H(+) + a purine diphosphate + adenosylcobinamide phosphate(1-) ⇌ a purine triphosphate + adenosylcobinamide in the intracellular. MNXR61609_i (EC 2.7.1.156), encoded by MetaCyc_GCNI_969_MONOMER.
- H(+) + adenosylcobinamide + ADP + phosphate ⇌ 1-amino-propan-2-ol + ATP + adenosylcobyrate in the intracellular. MNXR61842_i (EC 6.3.1.10), encoded by MetaCyc_GCNI_973_MONOMER.
- glycine + L-tyrosine zwitterion + L-aspartate(1-) + L-lysinium(1+) + L-threonine zwitterion + L-isoleucine zwitterion + L-leucine zwitterion + L-valine zwitterion + L-argininium(1+) + L-asparagine zwitterion + glutamate(1-) + L-glutamine zwitterion + L-proline + L-histidine zwitterion + L-alanine zwitterion + L-serine + L-cysteine zwitterion + L-methionine zwitterion + L-phenylalanine + L-tryptophan zwitterion + AMP + GMP(3-) + CMP + UMP(2-) + dAMP + dGMP(2-) + dCMP(2-) + dTMP + glycogen + ATP → ADP + phosphate + biomass in the biomass. BIOMASS_REACTION, no gene assigned.
- ATP + protein polypeptide chain ⇌ a phosphoprotein + ADP in the intracellular. ATP:protein phosphotransferase (EC 2.7.1.13, 2.7.11.1, 2.7.11.10, 2.7.11.11, 2.7.11.12, 2.7.11.13, 2.7.11.17, 2.7.11.21, 2.7.11.22, 2.7.11.24, 2.7.11.25, 2.7.11.30, 2.7.11.8, 2.7.11.9, 2.7.12.1, 2.7.12.2), encoded by MetaCyc_GCNI_2474_MONOMER or MetaCyc_GCNI_732_MONOMER or MetaCyc_GCNI_2649_MONOMER or MetaCyc_GCNI_3155_MONOMER.
- H2O + a phosphoprotein ⇌ protein polypeptide chain + phosphate in the intracellular. Phosphoprotein phosphohydrolase (EC 3.1.3.16), encoded by MetaCyc_GCNI_2475_MONOMER or MetaCyc_GCNI_3642_MONOMER.
- a dolichyl β-D-mannosyl phosphate + protein polypeptide chain ⇌ a dolichyl phosphate + an O-D-mannosyl-protein in the intracellular. MNXR61518_i (EC 2.4.1.109), encoded by MetaCyc_GCNI_367_MONOMER.